Sulfur metabolism in Campylobacter concisus
Subsystem of 199.901 (emmamglass/Bacterial_Pathogens_GENRE_Database), a genome-scale metabolic model of Campylobacter concisus. It holds 3 reactions and 10 genes.
The model file names no subsystems; reactions are grouped by the subsystem or pathway that their identifiers have in BiGG, VMH, KEGG or MetaCyc, so a group may be only a fragment of its pathway.
The model names genes by KEGG entries, such as ccm:Ccan_11080. These are probably homologs, not this organism's own genes.

reaction | equation | compartment | EC | gene rule | PMID
3'-Phospho-5'-Adenylyl Sulfate 3'-Phosphohydrolase | H2O + 3-phosphoadenylylsulfate -> Phosphate + APS | cytosol | 3.1.3.7 | ccm:Ccan_11080 or cco:CCC13826_2286 | -
dimethyl sulfide:menaquinone oxidoreductase | Methyl sulfide + H2O + mql7 <-> DMSO + Menaquinol | cytosol | 1.8.5.3 | baci:B1NLA3E_19170 or ahe:Arch_1256 or sbv:N643_04075 or dhd:Dhaf_4696 or mvg:X874_6930 or loki:Lokiarch_16140 or esc:Entcl_2895 | -
hydrogen-sulfide:flavocytochrome c oxidoreductase | 2 Cytochrome c3+ + H2S <-> S + H+ + 2 Cytochrome c2+ | cytosol | 1.8.2.3 | bprc:D521_0590 | -